Cardiolipin Biosynthesis CL(8:0/11:0/i-21:0/a-25:0) (SMP0226973)

Organism: Homo sapiens
Category: Metabolite Pathway / Metabolic

Reactions among these elements
1. Dihydroxyacetone phosphate + NADH => Glycerol 3-phosphate + NAD; catalysed by Glycerol-3-phosphate dehydrogenase [NAD(+)], cytoplasmic (GPD1)
2. Octanoyl-CoA + Glycerol 3-phosphate => Coenzyme A + LysoPA(8:0/0:0); catalysed by Glycerol-3-phosphate acyltransferase (GPAM)

Proteins
Glycerol-3-phosphate dehydrogenase [NAD(+)], cytoplasmic (GPD1, P21695); 1-Acyl-sn-glycerol-3-phosphate acyltransferase epsilon (AGPAT5, Q9NUQ2); Phosphatidate cytidylyltransferase 2 (CDS2, O95674); CDP-diacylglycerol--glycerol-3-phosphate 3-phosphatidyltransferase, mitochondrial (PGS1, Q32NB8); Phosphatidylglycerophosphatase and protein-tyrosine phosphatase 1 (PTPMT1, Q8WUK0); Cardiolipin synthase (CRLS1, Q9UJA2); Glycerol-3-phosphate acyltransferase

Genes in the diagram
GPAM

Metabolites
CDP-DG(i-21:0/a-25:0); Coenzyme A; Cytidine monophosphate; Cytidine triphosphate; Dihydroxyacetone phosphate; Glycerol 3-phosphate; Hydrogen Ion; LysoPA(8:0/0:0); NAD; NADH; Octanoyl-CoA; PG(16:0/16:0); Phosphate; Pyrophosphate; Undecanoyl-CoA; Water

Description
Cardiolipin (CL) is an important component of the inner mitochondrial membrane where it constitutes about 20% of the total lipid composition. It is essential for the optimal function of numerous enzymes that are involved in mitochondrial energy metabolism (Wikipedia). Cardiolipin biosynthesis occurs mainly in the mitochondria, but there also exists an alternative synthesis route for CDP-diacylglycerol that takes place in the endoplasmic reticulum. This second route may supplement this pathway. All membrane-localized enzymes are coloured dark green in the image. First, dihydroxyacetone phosphate (or glycerone phosphate) from glycolysis is used by the cytosolic enzyme glycerol-3-phosphate dehydrogenase [NAD(+)] to synthesize sn-glycerol 3-phosphate. Second, the mitochondrial outer membrane enzyme glycerol-3-phosphate acyltransferase esterifies an acyl-group to the sn-1 position of sn-glycerol 3-phosphate to form 1-acyl-sn-glycerol 3-phosphate (lysophosphatidic acid or LPA). Third, the enzyme 1-acyl-sn-glycerol-3-phosphate acyltransferase converts LPA into phosphatidic acid (PA or 1,2-diacyl-sn-glycerol 3-phosphate) by esterifying an acyl-group to the sn-2 position of the glycerol backbone. PA is then transferred to the inner mitochondrial membrane to continue cardiolipin synthesis. Fourth, magnesium-dependent phosphatidate cytidylyltransferase catalyzes the conversion of PA into CDP-diacylglycerol. Fifth, CDP-diacylglycerol--glycerol-3-phosphate 3-phosphatidyltransferase synthesizes phosphatidylglycerophosphate (PGP). Sixth, phosphatidylglycerophosphatase and protein-tyrosine phosphatase dephosphorylates PGP to form phosphatidylglycerol (PG). Last, cardiolipin synthase catalyzes the synthesis of cardiolipin by transferring a phosphatidyl group from a second CDP-diacylglycerol to PG. It requires a divalent metal cation cofactor.

References
PMID 16678169, PMID 21173190, PMID 22409430, PMID 18238778, PMID 16460752, PMID 24549054, PMID 7772607, PMID 14702039, PMID 17974005